A KEGG organism pathway
Organism: Pseudomonas vanderleydeniana (Prokaryotes > Bacteria > other Gammaproteobacteria > Pseudomonas) (part 1 of 2)
The steps and any description are KEGG's general ones. This genome's genes are matched to them by orthology.

Reaction sequence 1:
1. L-Glutamate => L-Glutamyl-tRNA(Glu). tRNA(Glu) + L-Glutamate + ATP <=> L-Glutamyl-tRNA(Glu) + Diphosphate + AMP (R05578, EC 6.1.1.17). Catalysed by glutamyl-tRNA synthetase: gltX (HU752_010860).
2. L-Glutamyl-tRNA(Glu) => (S)-4-Amino-5-oxopentanoate. L-Glutamyl-tRNA(Glu) + NADPH + H+ <=> (S)-4-Amino-5-oxopentanoate + tRNA(Glu) + NADP+ (R04109, EC 1.2.1.70). Catalysed by glutamyl-tRNA reductase: hemA (HU752_028160).
3. (S)-4-Amino-5-oxopentanoate => 5-Aminolevulinate. 5-Aminolevulinate <=> (S)-4-Amino-5-oxopentanoate (R02272, EC 5.4.3.8). Catalysed by glutamate-1-semialdehyde 2,1-aminomutase: hemL (HU752_004680).
4. 5-Aminolevulinate => Porphobilinogen. 2 5-Aminolevulinate <=> Porphobilinogen + 2 H2O (R00036, EC 4.2.1.24). Catalysed by porphobilinogen synthase: hemB (HU752_013215), hemB (HU752_031365).
5. Porphobilinogen => Hydroxymethylbilane. 4 Porphobilinogen + H2O <=> Hydroxymethylbilane + 4 Ammonia (R00084, EC 2.5.1.61). Catalysed by hydroxymethylbilane synthase: hemC (HU752_031470).
6. Hydroxymethylbilane => Uroporphyrinogen III. Hydroxymethylbilane <=> Uroporphyrinogen III + H2O (R03165, EC 4.2.1.75). Catalysed by uroporphyrinogen-III synthase: HU752_031465.
7. Uroporphyrinogen III => Coproporphyrinogen III. Uroporphyrinogen III <=> Coproporphyrinogen III + 4 CO2 (R03197, EC 4.1.1.37). Catalysed by uroporphyrinogen decarboxylase: hemE (HU752_003070).
8. Coproporphyrinogen III => Protoporphyrinogen IX. Coproporphyrinogen III + Oxygen <=> Protoporphyrinogen IX + 2 CO2 + 2 H2O (R03220, EC 1.3.3.3). Catalysed by coproporphyrinogen III oxidase: hemF (HU752_001180). Alternatively: Coproporphyrinogen III + 2 S-Adenosyl-L-methionine <=> Protoporphyrinogen IX + 2 CO2 + 2 L-Methionine + 2 5'-Deoxyadenosine (R06895, EC 1.3.98.3). Catalysed by oxygen-independent coproporphyrinogen III oxidase: HU752_016810, hemN (HU752_023855).
9. Protoporphyrinogen IX => Protoporphyrin. Protoporphyrinogen IX + 3 Acceptor <=> Protoporphyrin + 3 Reduced acceptor (R12605, EC 1.3.99.-). Catalysed by protoporphyrinogen IX oxidase: hemJ (HU752_029545).
10. Protoporphyrin => Heme. Protoporphyrin + Fe2+ <=> Heme + 2 H+ (R00310, EC 4.98.1.1). Catalysed by protoporphyrin/coproporphyrin ferrochelatase: hemH (HU752_028075).

Reaction sequence 2:
1. Cob(II)yrinate a,c diamide => Adenosyl cobyrinate a,c diamide. 2 ATP + 2 Cob(II)yrinate a,c diamide + [Reduced NADPH---hemoprotein reductase] <=> 2 Triphosphate + 2 Adenosyl cobyrinate a,c diamide + [Oxidized NADPH---hemoprotein reductase] (R12184, EC 2.5.1.17). Catalysed by cob(I)alamin adenosyltransferase: HU752_008200; cob(I)alamin adenosyltransferase: cobO (HU752_025670).
2. Adenosyl cobyrinate a,c diamide => Adenosyl cobyrinate hexaamide. Adenosyl cobyrinate a,c diamide + 4 L-Glutamine + 4 ATP + 4 H2O <=> Adenosyl cobyrinate hexaamide + 4 L-Glutamate + 4 Orthophosphate + 4 ADP (R05225, EC 6.3.5.10). Catalysed by adenosylcobyric acid synthase: HU752_025645.
3. Adenosyl cobyrinate hexaamide => Adenosyl cobinamide. ATP + Adenosyl cobyrinate hexaamide + (R)-1-Aminopropan-2-ol <=> ADP + Orthophosphate + Adenosyl cobinamide (R07302, EC 6.3.1.10). Catalysed by cobalamin biosynthesis protein CobC: cobD (HU752_025650); adenosylcobinamide-phosphate synthase: cbiB (HU752_025655).
4. Adenosyl cobinamide => Adenosyl cobinamide phosphate. Adenosyl cobinamide + ATP <=> Adenosyl cobinamide phosphate + ADP (R05221, EC 2.7.1.156). Catalysed by adenosylcobinamide kinase / adenosylcobinamide-phosphate guanylyltransferase: cobU (HU752_025640). Alternatively: Adenosyl cobinamide + GTP <=> Adenosyl cobinamide phosphate + GDP (R06558, EC 2.7.1.156). Catalysed by adenosylcobinamide kinase / adenosylcobinamide-phosphate guanylyltransferase: cobU.
  Alternative to steps 3-4: Adenosyl cobyrinate hexaamide => Adenosyl cobinamide phosphate. Adenosyl cobyrinate hexaamide + D-1-Aminopropan-2-ol O-phosphate + ATP <=> Adenosyl cobinamide phosphate + ADP + Orthophosphate (R06529, EC 6.3.1.10). Catalysed by cobalamin biosynthesis protein CobC: cobD; adenosylcobinamide-phosphate synthase: cbiB.
5. Adenosyl cobinamide phosphate => Adenosine-GDP-cobinamide. Adenosyl cobinamide phosphate + GTP <=> Adenosine-GDP-cobinamide + Diphosphate (R05222, EC 2.7.7.62). Catalysed by adenosylcobinamide kinase / adenosylcobinamide-phosphate guanylyltransferase: cobU.
6. New starting compound: Dimethylbenzimidazole => N1-(5-Phospho-alpha-D-ribosyl)-5,6-dimethylbenzimidazole. Nicotinate D-ribonucleotide + Dimethylbenzimidazole <=> Nicotinate + N1-(5-Phospho-alpha-D-ribosyl)-5,6-dimethylbenzimidazole + H+ (R04148, EC 2.4.2.21). Catalysed by nicotinate-nucleotide--dimethylbenzimidazole phosphoribosyltransferase: cobT (HU752_025635).
7. N1-(5-Phospho-alpha-D-ribosyl)-5,6-dimethylbenzimidazole => alpha-Ribazole. N1-(5-Phospho-alpha-D-ribosyl)-5,6-dimethylbenzimidazole + H2O <=> alpha-Ribazole + Orthophosphate (R04594, EC 3.1.3.73). Catalysed by alpha-ribazole phosphatase: HU752_025630.
8. Adenosine-GDP-cobinamide + alpha-Ribazole => Cobamide coenzyme. Cobamide coenzyme + GMP <=> Adenosine-GDP-cobinamide + alpha-Ribazole (R05223, EC 2.7.8.26). Catalysed by adenosylcobinamide-GDP ribazoletransferase: HU752_025625.

Reaction sequence 3:
1. GTP => 2,5-Diamino-6-(5-phospho-D-ribosylamino)pyrimidin-4(3H)-one. GTP + 4 H2O <=> Formate + 2,5-Diamino-6-(5-phospho-D-ribosylamino)pyrimidin-4(3H)-one + 2 Orthophosphate (R00425, EC 3.5.4.25). Catalysed by GTP cyclohydrolase II: ribA (HU752_029070); 3,4-dihydroxy 2-butanone 4-phosphate synthase / GTP cyclohydrolase II: HU752_013995, ribB (HU752_029100).
2. 2,5-Diamino-6-(5-phospho-D-ribosylamino)pyrimidin-4(3H)-one => 5-Amino-6-(5'-phosphoribosylamino)uracil. 2,5-Diamino-6-(5-phospho-D-ribosylamino)pyrimidin-4(3H)-one + H2O <=> 5-Amino-6-(5'-phosphoribosylamino)uracil + Ammonia (R03459, EC 3.5.4.26). Catalysed by diaminohydroxyphosphoribosylaminopyrimidine deaminase / 5-amino-6-(5-phosphoribosylamino)uracil reductase: ribD (HU752_029110).
3. 5-Amino-6-(5'-phosphoribosylamino)uracil => 5-Amino-6-(5'-phospho-D-ribitylamino)uracil. 5-Amino-6-(5'-phospho-D-ribitylamino)uracil + NADP+ <=> 5-Amino-6-(5'-phosphoribosylamino)uracil + NADPH + H+ (R03458, EC 1.1.1.193). Catalysed by diaminohydroxyphosphoribosylaminopyrimidine deaminase / 5-amino-6-(5-phosphoribosylamino)uracil reductase: ribD.
4. 5-Amino-6-(5'-phospho-D-ribitylamino)uracil => 5-Amino-6-(1-D-ribitylamino)uracil. 5-Amino-6-(5'-phospho-D-ribitylamino)uracil + H2O <=> 5-Amino-6-(1-D-ribitylamino)uracil + Orthophosphate (R07280, EC 3.1.3.104). Catalysed by FMN hydrolase / 5-amino-6-(5-phospho-D-ribitylamino)uracil phosphatase: HU752_031550.
5. New starting compound: D-Ribulose 5-phosphate => L-3,4-Dihydroxybutan-2-one 4-phosphate. D-Ribulose 5-phosphate <=> L-3,4-Dihydroxybutan-2-one 4-phosphate + Formate (R07281, EC 4.1.99.12). Catalysed by 3,4-dihydroxy 2-butanone 4-phosphate synthase / GTP cyclohydrolase II: HU752_013995, ribB.
6. 5-Amino-6-(1-D-ribitylamino)uracil + L-3,4-Dihydroxybutan-2-one 4-phosphate => 6,7-Dimethyl-8-(D-ribityl)lumazine. 5-Amino-6-(1-D-ribitylamino)uracil + L-3,4-Dihydroxybutan-2-one 4-phosphate <=> 6,7-Dimethyl-8-(D-ribityl)lumazine + 2 H2O + Orthophosphate (R04457, EC 2.5.1.78). Catalysed by 6,7-dimethyl-8-ribityllumazine synthase: HU752_026045, ribE (HU752_029095).
7. 6,7-Dimethyl-8-(D-ribityl)lumazine => Riboflavin. 2 6,7-Dimethyl-8-(D-ribityl)lumazine <=> Riboflavin + 5-Amino-6-(1-D-ribitylamino)uracil (R00066, EC 2.5.1.9). Catalysed by riboflavin synthase: HU752_029105.
8. Riboflavin => FMN. ATP + Riboflavin <=> ADP + FMN (R00549, EC 2.7.1.26). Catalysed by riboflavin kinase / FMN adenylyltransferase: ribF (HU752_005190).
9. FMN => FAD. ATP + FMN <=> Diphosphate + FAD (R00161, EC 2.7.7.2). Catalysed by riboflavin kinase / FMN adenylyltransferase: ribF.

Reaction sequence 4:
1. Chorismate <=> 4-Hydroxybenzoate. 4-Hydroxybenzoate + Pyruvate <=> Chorismate (R01302, EC 4.1.3.40). Catalysed by chorismate lyase: HU752_000455.
2. 4-Hydroxybenzoate + all-trans-Polyprenyl diphosphate => 4-Hydroxy-3-polyprenylbenzoate. all-trans-Polyprenyl diphosphate + 4-Hydroxybenzoate <=> 4-Hydroxy-3-polyprenylbenzoate + Diphosphate (R05000, EC 2.5.1.39). Catalysed by 4-hydroxybenzoate polyprenyltransferase: ubiA (HU752_000460).
3. 4-Hydroxy-3-polyprenylbenzoate => 2-Polyprenylphenol. 2-Polyprenylphenol + CO2 <=> 4-Hydroxy-3-polyprenylbenzoate (R04985, EC 4.1.1.98). Catalysed by 4-hydroxy-3-polyprenylbenzoate decarboxylase: ubiD (HU752_031315); flavin prenyltransferase: ubiX (HU752_004495).
4. 2-Polyprenylphenol => 2-Polyprenyl-6-hydroxyphenol. 2-Polyprenylphenol + NADPH + H+ + Oxygen <=> 2-Polyprenyl-6-hydroxyphenol + NADP+ + H2O (R08768, EC 1.14.13.240). Catalysed by 2-polyprenylphenol 6-hydroxylase: HU752_031225.
5. 2-Polyprenyl-6-hydroxyphenol => 2-Polyprenyl-6-methoxyphenol. 2-Polyprenyl-6-hydroxyphenol + S-Adenosyl-L-methionine <=> 2-Polyprenyl-6-methoxyphenol + S-Adenosyl-L-homocysteine (R08769, EC 2.1.1.222). Catalysed by 2-polyprenyl-6-hydroxyphenyl methylase / 3-demethylubiquinone-9 3-methyltransferase: ubiG (HU752_009725).
6. 2-Polyprenyl-6-methoxyphenol => 2-Methoxy-6-all-trans-polyprenyl-1,4-benzoquinol. 2-Polyprenyl-6-methoxyphenol + Oxygen <=> 2-Methoxy-6-all-trans-polyprenyl-1,4-benzoquinol + H2O (R12658, EC 1.14.13.-). Catalysed by 2-octaprenyl-6-methoxyphenol hydroxylase: ubiH (HU752_031230).
7. 2-Methoxy-6-all-trans-polyprenyl-1,4-benzoquinol => 5-Methoxy-2-methyl-3-(all-trans-polyprenyl)benzene-1,4-diol. S-Adenosyl-L-methionine + 2-Methoxy-6-all-trans-polyprenyl-1,4-benzoquinol <=> S-Adenosyl-L-homocysteine + 5-Methoxy-2-methyl-3-(all-trans-polyprenyl)benzene-1,4-diol (R09737, EC 2.1.1.201). Catalysed by demethylmenaquinone methyltransferase / 2-methoxy-6-polyprenyl-1,4-benzoquinol methylase: ubiE (HU752_002935).
8. 5-Methoxy-2-methyl-3-(all-trans-polyprenyl)benzene-1,4-diol => 3-Demethylubiquinol. 5-Methoxy-2-methyl-3-(all-trans-polyprenyl)benzene-1,4-diol + Reduced acceptor + Oxygen <=> 3-Demethylubiquinol + Acceptor + H2O (R12067, EC 1.14.99.60). Catalysed by 3-demethoxyubiquinol 3-hydroxylase: coq7 (HU752_029570).
9. 3-Demethylubiquinol => Ubiquinol. S-Adenosyl-L-methionine + 3-Demethylubiquinol <=> S-Adenosyl-L-homocysteine + Ubiquinol (R12657, EC 2.1.1.64). Catalysed by 2-polyprenyl-6-hydroxyphenyl methylase / 3-demethylubiquinone-9 3-methyltransferase: ubiG.

Reaction sequence 5:
1. L-Glutamyl-tRNA(Glu) => (S)-4-Amino-5-oxopentanoate. Reaction R04109 (hemA), as in step 2 of reaction sequence 1.
2. (S)-4-Amino-5-oxopentanoate => 5-Aminolevulinate. Reaction R02272 (hemL), as in step 3 of reaction sequence 1.
3. 5-Aminolevulinate => Porphobilinogen. Reaction R00036 (hemB), as in step 4 of reaction sequence 1.
4. Porphobilinogen => Hydroxymethylbilane. Reaction R00084 (hemC), as in step 5 of reaction sequence 1.
5. Hydroxymethylbilane => Uroporphyrinogen III. Reaction R03165 (HU752_031465), as in step 6 of reaction sequence 1.
6. Uroporphyrinogen III => Precorrin 2. 2 S-Adenosyl-L-methionine + Uroporphyrinogen III <=> 2 S-Adenosyl-L-homocysteine + Precorrin 2 (R03194, EC 2.1.1.107). Catalysed by uroporphyrin-III C-methyltransferase / precorrin-2 dehydrogenase / sirohydrochlorin ferrochelatase: cysG (HU752_022710); uroporphyrin-III C-methyltransferase: cobA (HU752_019080); uroporphyrin-III C-methyltransferase: HU752_031460.
7. Precorrin 2 => Sirohydrochlorin. Precorrin 2 + NAD+ <=> Sirohydrochlorin + NADH + H+ (R03947, EC 1.3.1.76). Catalysed by uroporphyrin-III C-methyltransferase / precorrin-2 dehydrogenase / sirohydrochlorin ferrochelatase: cysG.
8. Sirohydrochlorin => Siroheme. Siroheme + 2 H+ <=> Fe2+ + Sirohydrochlorin (R02864, EC 4.99.1.4). Catalysed by uroporphyrin-III C-methyltransferase / precorrin-2 dehydrogenase / sirohydrochlorin ferrochelatase: cysG.

Reaction sequence 6 (genes listed for only part of it):
1. GTP => Formamidopyrimidine nucleoside triphosphate. GTP + H2O <=> Formamidopyrimidine nucleoside triphosphate (R00428, EC 3.5.4.16). Catalysed by GTP cyclohydrolase IA: folE (HU752_009520), folE (HU752_027755); GTP cyclohydrolase IB: HU752_000760.
2. Formamidopyrimidine nucleoside triphosphate => 2,5-Diaminopyrimidine nucleoside triphosphate. Formamidopyrimidine nucleoside triphosphate + H2O <=> 2,5-Diaminopyrimidine nucleoside triphosphate + Formate (R05046, EC 3.5.4.16). Catalysed by GTP cyclohydrolase IA: folE; GTP cyclohydrolase IB: HU752_000760.
3. 2,5-Diaminopyrimidine nucleoside triphosphate <=> 2,5-Diamino-6-(5'-triphosphoryl-3',4'-trihydroxy-2'-oxopentyl)-amino-4-oxopyrimidine (R05048, EC 3.5.4.16). Catalysed by GTP cyclohydrolase IA: folE; GTP cyclohydrolase IB: HU752_000760.
4. 2,5-Diamino-6-(5'-triphosphoryl-3',4'-trihydroxy-2'-oxopentyl)-amino-4-oxopyrimidine => 7,8-Dihydroneopterin 3'-triphosphate. 7,8-Dihydroneopterin 3'-triphosphate + H2O <=> 2,5-Diamino-6-(5'-triphosphoryl-3',4'-trihydroxy-2'-oxopentyl)-amino-4-oxopyrimidine (R04639, EC 3.5.4.16). Catalysed by GTP cyclohydrolase IA: folE; GTP cyclohydrolase IB: HU752_000760.
5. 7,8-Dihydroneopterin 3'-triphosphate => Dihydroneopterin phosphate. Reaction R04638. No gene is listed for this step.
6. Dihydroneopterin phosphate => 7,8-Dihydroneopterin. Reaction R04621. No gene is listed for this step.
  Alternative to steps 5-6: 7,8-Dihydroneopterin 3'-triphosphate => 7,8-Dihydroneopterin. 7,8-Dihydroneopterin 3'-triphosphate + 3 H2O <=> 7,8-Dihydroneopterin + 3 Orthophosphate (R04620, EC 3.1.3.1). Catalysed by alkaline phosphatase D: HU752_005445, HU752_006145.
7. 7,8-Dihydroneopterin => 6-(Hydroxymethyl)-7,8-dihydropterin. 7,8-Dihydroneopterin <=> Glycolaldehyde + 6-(Hydroxymethyl)-7,8-dihydropterin (R03504, EC 4.1.2.25). Catalysed by 7,8-dihydroneopterin aldolase/epimerase/oxygenase: folB (HU752_029735).
8. 6-(Hydroxymethyl)-7,8-dihydropterin => 6-Hydroxymethyl-7,8-dihydropterin diphosphate. ATP + 6-(Hydroxymethyl)-7,8-dihydropterin <=> AMP + 6-Hydroxymethyl-7,8-dihydropterin diphosphate (R03503, EC 2.7.6.3). Catalysed by 2-amino-4-hydroxy-6-hydroxymethyldihydropteridine diphosphokinase: folK (HU752_028600), folK (HU752_029730).
9. From the product of step 7: 6-(Hydroxymethyl)-7,8-dihydropterin => Dihydropteroate. 6-(Hydroxymethyl)-7,8-dihydropterin + 4-Aminobenzoate <=> Dihydropteroate + H2O (R03066, EC 2.5.1.15). Catalysed by dihydropteroate synthase: folP (HU752_028705).
10. From the product of step 8: 6-Hydroxymethyl-7,8-dihydropterin diphosphate => Dihydropteroate. 6-Hydroxymethyl-7,8-dihydropterin diphosphate + 4-Aminobenzoate <=> Diphosphate + Dihydropteroate (R03067, EC 2.5.1.15). Catalysed by dihydropteroate synthase: folP.
11. Dihydropteroate => Dihydrofolate. ATP + Dihydropteroate + L-Glutamate <=> ADP + Orthophosphate + Dihydrofolate (R02237, EC 6.3.2.12, 6.3.2.17). Catalysed by dihydrofolate synthase / folylpolyglutamate synthase: folC (HU752_010980).
12. Dihydrofolate <=> Tetrahydrofolate. Tetrahydrofolate + NAD+ <=> Dihydrofolate + NADH + H+ (R00936, EC 1.5.1.3). Catalysed by dihydrofolate reductase: HU752_030905. Alternatively: Tetrahydrofolate + NADP+ <=> Dihydrofolate + NADPH + H+ (R00939, EC 1.5.1.3). Catalysed by dihydrofolate reductase: HU752_030905.

Reaction sequence 7:
1. L-Aspartate => Iminoaspartate. L-Aspartate + Oxygen <=> Iminoaspartate + Hydrogen peroxide (R00481, EC 1.4.3.16). Catalysed by L-aspartate oxidase: nadB (HU752_007205). Alternatively: L-Aspartate + NAD+ <=> Iminoaspartate + NADH + H+ (R07410, EC 1.4.1.21). Catalysed by aspartate dehydrogenase: HU752_013715. Alternatively: L-Aspartate + NADP+ <=> Iminoaspartate + NADPH + H+ (R07407, EC 1.4.1.21). Catalysed by aspartate dehydrogenase: HU752_013715.
2. Iminoaspartate => Quinolinate. Quinolinate + 2 H2O + Orthophosphate <=> Iminoaspartate + Glycerone phosphate (R04292, EC 2.5.1.72). Catalysed by quinolinate synthase: nadA (HU752_008410).
3. Quinolinate => Nicotinate D-ribonucleotide. Nicotinate D-ribonucleotide + Diphosphate + CO2 <=> Quinolinate + 5-Phospho-alpha-D-ribose 1-diphosphate (R03348, EC 2.4.2.19). Catalysed by nicotinate-nucleotide pyrophosphorylase (carboxylating): nadC (HU752_005385).
4. Nicotinate D-ribonucleotide => Deamino-NAD+. ATP + Nicotinate D-ribonucleotide <=> Diphosphate + Deamino-NAD+ (R03005, EC 2.7.7.18). Catalysed by nicotinate-nucleotide adenylyltransferase: nadD (HU752_004550).
5. Deamino-NAD+ => NAD+. ATP + Deamino-NAD+ + Ammonia <=> AMP + Diphosphate + NAD+ (R00189, EC 6.3.1.5). Catalysed by NAD+ synthase: nadE (HU752_003725), nadE (HU752_013250).

Reaction sequence 8:
1. D-Erythrose 4-phosphate <=> 4-Phospho-D-erythronate. D-Erythrose 4-phosphate + NAD+ + H2O <=> 4-Phospho-D-erythronate + NADH + H+ (R01825, EC 1.2.1.72). Catalysed by D-erythrose 4-phosphate dehydrogenase: epd (HU752_030455).
2. 4-Phospho-D-erythronate <=> 2-Oxo-3-hydroxy-4-phosphobutanoate. 4-Phospho-D-erythronate + NAD+ <=> 2-Oxo-3-hydroxy-4-phosphobutanoate + NADH + H+ (R04210, EC 1.1.1.290). Catalysed by erythronate-4-phosphate dehydrogenase: pdxB (HU752_023720).
3. 2-Oxo-3-hydroxy-4-phosphobutanoate <=> O-Phospho-4-hydroxy-L-threonine. O-Phospho-4-hydroxy-L-threonine + 2-Oxoglutarate <=> 2-Oxo-3-hydroxy-4-phosphobutanoate + L-Glutamate (R05085, EC 2.6.1.52). Catalysed by phosphoserine aminotransferase: serC (HU752_009745).
4. O-Phospho-4-hydroxy-L-threonine => 2-Amino-3-oxo-4-phosphonooxybutyrate. O-Phospho-4-hydroxy-L-threonine + NAD+ <=> 2-Amino-3-oxo-4-phosphonooxybutyrate + NADH + H+ (R05681, EC 1.1.1.262). Catalysed by 4-hydroxythreonine-4-phosphate dehydrogenase: pdxA (HU752_029685).
5. 2-Amino-3-oxo-4-phosphonooxybutyrate => 3-Amino-2-oxopropyl phosphate. 2-Amino-3-oxo-4-phosphonooxybutyrate <=> 3-Amino-2-oxopropyl phosphate + CO2 (R07406, EC 1.1.1.262). Catalysed by 4-hydroxythreonine-4-phosphate dehydrogenase: pdxA.
6. 3-Amino-2-oxopropyl phosphate => Pyridoxine phosphate. 3-Amino-2-oxopropyl phosphate + 1-Deoxy-D-xylulose 5-phosphate <=> Pyridoxine phosphate + Orthophosphate + 2 H2O (R05838, EC 2.6.99.2). Catalysed by pyridoxine 5-phosphate synthase: pdxJ (HU752_006445).
7. Pyridoxine phosphate => Pyridoxal phosphate. Pyridoxine phosphate + Oxygen <=> Hydrogen peroxide + Pyridoxal phosphate (R00278, EC 1.4.3.5). Catalysed by pyridoxamine 5'-phosphate oxidase: pdxH (HU752_026620).

Reaction sequence 9:
1. UMP <=> UDP. ATP + UMP <=> ADP + UDP (R00158, EC 2.7.4.22). Catalysed by uridylate kinase: pyrH (HU752_006930).
2. UDP <=> UTP. ATP + UDP <=> ADP + UTP (R00156, EC 2.7.4.6). Catalysed by nucleoside-diphosphate kinase: ndk (HU752_006325).
3. UTP => CTP. ATP + UTP + Ammonia <=> ADP + Orthophosphate + CTP (R00571, EC 6.3.4.2). Catalysed by CTP synthase: HU752_007010. Alternatively: ATP + UTP + L-Glutamine + H2O <=> ADP + Orthophosphate + CTP + L-Glutamate (R00573, EC 6.3.4.2). Catalysed by CTP synthase: HU752_007010.
4. CTP <=> CDP. ATP + CDP <=> ADP + CTP (R00570, EC 2.7.4.6). Catalysed by nucleoside-diphosphate kinase: ndk.

Reaction sequence 10:
1. Pantothenate => D-4'-Phosphopantothenate. ATP + Pantothenate <=> ADP + D-4'-Phosphopantothenate (R03018, EC 2.7.1.33). Catalysed by type I pantothenate kinase: coaA (HU752_008405); type III pantothenate kinase: HU752_029485.
2. D-4'-Phosphopantothenate => (R)-4'-Phosphopantothenoyl-L-cysteine. CTP + D-4'-Phosphopantothenate + L-Cysteine <=> CMP + Diphosphate + (R)-4'-Phosphopantothenoyl-L-cysteine (R04231, EC 6.3.2.5). Catalysed by phosphopantothenoylcysteine decarboxylase / phosphopantothenate---cysteine ligase: coaBC (HU752_000155).
3. (R)-4'-Phosphopantothenoyl-L-cysteine => Pantetheine 4'-phosphate. (R)-4'-Phosphopantothenoyl-L-cysteine <=> Pantetheine 4'-phosphate + CO2 (R03269, EC 4.1.1.36). Catalysed by phosphopantothenoylcysteine decarboxylase / phosphopantothenate---cysteine ligase: coaBC.
4. Pantetheine 4'-phosphate => Dephospho-CoA. ATP + Pantetheine 4'-phosphate <=> Diphosphate + Dephospho-CoA (R03035, EC 2.7.7.3). Catalysed by pantetheine-phosphate adenylyltransferase: coaD (HU752_030850).
5. Dephospho-CoA => CoA. ATP + Dephospho-CoA <=> ADP + CoA (R00130, EC 2.7.1.24). Catalysed by dephospho-CoA kinase: coaE (HU752_005340).

Reaction sequence 11:
1. Pimeloyl-[acyl-carrier protein] => 8-Amino-7-oxononanoate. Pimeloyl-[acyl-carrier protein] + L-Alanine <=> 8-Amino-7-oxononanoate + Acyl-carrier protein + CO2 (R10124, EC 2.3.1.47). Catalysed by 8-amino-7-oxononanoate synthase: bioF (HU752_029890).
2. New starting compound: Pimeloyl-CoA => 8-Amino-7-oxononanoate. Pimeloyl-CoA + L-Alanine <=> 8-Amino-7-oxononanoate + CoA + CO2 (R03210, EC 2.3.1.47). Catalysed by 8-amino-7-oxononanoate synthase: bioF.
3. 8-Amino-7-oxononanoate => 7,8-Diaminononanoate. S-Adenosyl-L-methionine + 8-Amino-7-oxononanoate <=> S-Adenosyl-4-methylthio-2-oxobutanoate + 7,8-Diaminononanoate (R03231, EC 2.6.1.62). Catalysed by adenosylmethionine---8-amino-7-oxononanoate aminotransferase: HU752_030555.
4. 7,8-Diaminononanoate => Dethiobiotin. ATP + 7,8-Diaminononanoate + CO2 <=> ADP + Orthophosphate + Dethiobiotin (R03182, EC 6.3.3.3). Catalysed by dethiobiotin synthetase: bioD (HU752_029875).
5. Dethiobiotin => Biotin. Dethiobiotin + Sulfur donor + 2 S-Adenosyl-L-methionine + 2 e- + 2 H+ <=> Biotin + 2 L-Methionine + 2 5'-Deoxyadenosine (R01078, EC 2.8.1.6). Catalysed by biotin synthase: bioB (HU752_029895).

Reaction sequence 12:
1. GTP => (8S)-3',8-Cyclo-7,8-dihydroguanosine 5'-triphosphate. GTP + S-Adenosyl-L-methionine + Reduced acceptor <=> (8S)-3',8-Cyclo-7,8-dihydroguanosine 5'-triphosphate + 5'-Deoxyadenosine + L-Methionine + Acceptor (R09394, EC 4.1.99.22). Catalysed by GTP 3',8-cyclase: HU752_024435.
2. (8S)-3',8-Cyclo-7,8-dihydroguanosine 5'-triphosphate => Precursor Z. (8S)-3',8-Cyclo-7,8-dihydroguanosine 5'-triphosphate + H2O <=> Precursor Z + Diphosphate (R11372, EC 4.6.1.17). Catalysed by cyclic pyranopterin monophosphate synthase: moaC (HU752_027410).
3. Precursor Z => Molybdopterin. Precursor Z + 2 Thiocarboxy-[sulfur-carrier protein] <=> Molybdopterin + 2 Sulfur-carrier protein (R09395, EC 2.8.1.12). Catalysed by molybdopterin synthase catalytic subunit: moaE (HU752_027400).
4. Molybdopterin => Adenylated molybdopterin. ATP + Molybdopterin <=> Diphosphate + Adenylated molybdopterin (R09726, EC 2.7.7.75). Catalysed by molybdopterin adenylyltransferase: moaB (HU752_023885).
5. Adenylated molybdopterin => Molybdoenzyme molybdenum cofactor. Adenylated molybdopterin + Molybdate <=> Molybdoenzyme molybdenum cofactor + AMP + H2O (R09735, EC 2.10.1.1). Catalysed by molybdopterin molybdotransferase: HU752_023880.

Reaction sequence 13:
1. IMP => N6-(1,2-Dicarboxyethyl)-AMP. GTP + IMP + L-Aspartate <=> GDP + Orthophosphate + N6-(1,2-Dicarboxyethyl)-AMP (R01135, EC 6.3.4.4). Catalysed by adenylosuccinate synthase: HU752_003645.
2. N6-(1,2-Dicarboxyethyl)-AMP => AMP. N6-(1,2-Dicarboxyethyl)-AMP <=> Fumarate + AMP (R01083, EC 4.3.2.2). Catalysed by adenylosuccinate lyase: purB (HU752_022805).
3. AMP => ADP. ATP + AMP <=> 2 ADP (R00127, EC 2.7.4.3). Catalysed by adenylate kinase: adk (HU752_006780).
4. ADP => ATP. ATP + NDP <=> ADP + Nucleoside triphosphate (R00331, EC 2.7.4.6). Catalysed by nucleoside-diphosphate kinase: ndk.

Reaction sequence 14:
1. Octanoyl-[acp] => [Lipoyl-carrier protein E2]-N6-octanoyl-L-lysine. Octanoyl-[acp] + Lipoyl-carrier protein E2 <=> [Lipoyl-carrier protein E2]-N6-octanoyl-L-lysine + Acyl-carrier protein (R12427, EC 2.3.1.181). Catalysed by lipoyl(octanoyl) transferase: lipB (HU752_004595).
2. [Lipoyl-carrier protein E2]-N6-octanoyl-L-lysine => Enzyme N6-(dihydrolipoyl)lysine. [Lipoyl-carrier protein E2]-N6-octanoyl-L-lysine + [Fe-S] cluster scaffold protein carrying a [4Fe-4S]2+ cluster + 2 S-Adenosyl-L-methionine + 2 Reduced [2Fe-2S] ferredoxin + 8 H+ <=> Enzyme N6-(dihydrolipoyl)lysine + [Fe-S] cluster scaffold protein + 2 Hydrogen sulfide + 4 Fe2+ + 2 L-Methionine + 2 5'-Deoxyadenosine + 2 Oxidized [2Fe-2S] ferredoxin (R12423, EC 2.8.1.8). Catalysed by lipoyl synthase: lipA (HU752_004600).

The pathway described above: Biosynthesis of cofactors - Pseudomonas vanderleydeniana
KEGG pathway pvw01240
Class: Pathway map
